Arginine and proline metabolism in Ligilactobacillus equi DPC 6820
Subsystem of Lactobacillus equi DPC 6820 (Tjmoutinho/Lactobacillus), a genome-scale metabolic model of Ligilactobacillus equi DPC 6820. It holds 15 reactions and 11 genes.
The model file names no subsystems; reactions are grouped by the subsystem or pathway that their identifiers have in BiGG, VMH, KEGG or MetaCyc, so a group may be only a fragment of its pathway.

reaction | equation | compartment | EC | gene rule | PMID
rxn05127_c: gamma-glutamyl-gamma aminobutyric acid dehydrogenase | H2O + NADP + gamma-glutamyl-gamma-butyraldehyde → NADPH + 2 H+ + gamma-Glutamyl-GABA | cytosol | 1.2.1.- | 1392007_._3_._peg_._197 | -
rxn01637_c: N2-Acetyl-L-ornithine:2-oxoglutarate aminotransferase | 2-Oxoglutarate + N-Acetylornithine ⇌ L-Glutamate + 2-Acetamido-5-oxopentanoate | cytosol | 2.6.1.11 | 1392007_._3_._peg_._720 | -
rxn00179_c: ATP:L-glutamate 5-phosphotransferase | ATP + L-Glutamate ⇌ ADP + L-Glutamyl 5-phosphate | cytosol | 2.7.2.11 | 1392007_._3_._peg_._1896 | -
rxn02373_c: L-glutamate-5-semialdehyde:NADP+ 5-oxidoreductase (phosphorylating) | NADPH + H+ + L-Glutamyl 5-phosphate → NADP + Phosphate + L-Glutamate5-semialdehyde | cytosol | 1.2.1.41 | 1392007_._3_._peg_._1895 | -
rxn02374_c: L-glutamate 5-semialdehyde dehydratase (spontaneous) | L-Glutamate5-semialdehyde → H2O + H+ + 1-Pyrroline-5-carboxylate | cytosol | - | - | -
rxn00931_c: L-Proline:NADP+ 5-oxidoreductase | NADP + L-Proline ⇌ NADPH + 2 H+ + 1-Pyrroline-5-carboxylate | cytosol | 1.5.1.2 | 1392007_._3_._peg_._1639 | -
rxn00929_c: L-Proline:NAD+ 5-oxidoreductase | NAD + L-Proline ⇌ NADH + 2 H+ + 1-Pyrroline-5-carboxylate | cytosol | 1.5.1.2 | 1392007_._3_._peg_._1639 | -
rxn00192_c: Acetyl-CoA:L-glutamate N-acetyltransferase | Acetyl-CoA + L-Glutamate → CoA + H+ + N-Acetyl-L-glutamate | cytosol | 2.3.1.1 | 1392007_._3_._peg_._718 | -
rxn01636_c: N2-Acetyl-L-ornithine:L-glutamate N-acetyltransferase | L-Glutamate + N-Acetylornithine ⇌ Ornithine + N-Acetyl-L-glutamate | cytosol | 2.3.1.35 | 1392007_._3_._peg_._718 | -
rxn00470_c: L-ornithine carboxy-lyase (putrescine-forming) | Ornithine + H+ → CO2 + Putrescine | cytosol | 4.1.1.17 | 1392007_._3_._peg_._1763 or 1392007_._3_._peg_._238 | -
rxn01019_c: Carbamoyl-phosphate:L-ornithine carbamoyltransferase | Ornithine + Carbamoylphosphate → Phosphate + H+ + Citrulline | cytosol | 2.1.3.3 | 1392007_._3_._peg_._721 | -
rxn01917_c: ATP:N-acetyl-L-glutamate 5-phosphotransferase | ATP + N-Acetyl-L-glutamate ⇌ ADP + n-acetylglutamyl-phosphate | cytosol | 2.7.2.8 | 1392007_._3_._peg_._719 or 1392007_._3_._peg_._719 | -
rxn02465_c: N-acetyl-L-glutamate-5-semialdehyde:NADP+ 5-oxidoreductase (phosphrylating) | NADPH + H+ + n-acetylglutamyl-phosphate → NADP + Phosphate + 2-Acetamido-5-oxopentanoate | cytosol | 1.2.1.38 | 1392007_._3_._peg_._390 | -
rxn01851_c: 4-aminobutanal:NAD+ 1-oxidoreductase | H2O + NAD + 4-Aminobutanal → NADH + 2 H+ + GABA | cytosol | 1.2.1.-, 1.2.1.19, 1.2.1.3 | 1392007_._3_._peg_._197 | -
rxn05126_c: rxn05126 | H2O + NAD + gamma-glutamyl-gamma-butyraldehyde → NADH + 2 H+ + gamma-Glutamyl-GABA | cytosol | 1.2.1.- | 1392007_._3_._peg_._197 | -